A KEGG organism pathway
Organism: Colletotrichum fioriniae (Eukaryotes > Fungi > Ascomycetes > Sordariomycetes) (part 3 of 3)
Genes are placed on KEGG's reference pathway by orthology. The organism may not use every step.

[Further reactions]
- S-Adenosylmethioninamine + Putrescine <=> Spermidine. S-Adenosylmethioninamine + Putrescine <=> 5'-Methylthioadenosine + Spermidine (R01920, EC 2.5.1.16). Catalysed by spermidine synthase: CFIO01_09853.
- sn-Glycerol 3-phosphate <=> Glycerone phosphate. sn-Glycerol 3-phosphate + NAD+ <=> Glycerone phosphate + NADH + H+ (R00842, EC 1.1.1.8). Catalysed by glycerol-3-phosphate dehydrogenase (NAD+): CFIO01_00952.
- sn-Glycerol 3-phosphate <=> Glycerone phosphate. sn-Glycerol 3-phosphate + FAD <=> Glycerone phosphate + FADH2 (R00848, EC 1.1.5.3). Catalysed by glycerol-3-phosphate dehydrogenase: CFIO01_04786.
- sn-Glycerol 3-phosphate <=> 1-Acyl-sn-glycerol 3-phosphate. sn-Glycerol 3-phosphate + Acyl-CoA <=> 1-Acyl-sn-glycerol 3-phosphate + CoA (R00851, EC 2.3.1.15). Catalysed by glycerol-3-phosphate O-acyltransferase / dihydroxyacetone phosphate acyltransferase: CFIO01_11859.
- D-Ribulose 5-phosphate <=> D-Xylulose 5-phosphate (R01529, EC 5.1.3.1). Catalysed by ribulose-phosphate 3-epimerase: CFIO01_12763.
- 4-Hydroxy-3-polyprenylbenzoate <=> 3,4-Dihydroxy-5-polyprenylbenzoate. 4-Hydroxy-3-polyprenylbenzoate + 2 Reduced [2Fe-2S] ferredoxin + Oxygen + 2 H+ <=> 3,4-Dihydroxy-5-polyprenylbenzoate + 2 Oxidized [2Fe-2S] ferredoxin + H2O (R08770, EC 1.14.15.45). Catalysed by 4-hydroxy-3-polyprenylbenzoate 5-hydroxylase / 2-methoxy-6-polyprenylphenol 4-hydroxylase: CFIO01_04948.
- 3,4-Dihydroxy-5-polyprenylbenzoate <=> 3-Methoxy-4-hydroxy-5-polyprenylbenzoate. 3,4-Dihydroxy-5-polyprenylbenzoate + S-Adenosyl-L-methionine <=> 3-Methoxy-4-hydroxy-5-polyprenylbenzoate + S-Adenosyl-L-homocysteine (R08771, EC 2.1.1.114). Catalysed by polyprenyldihydroxybenzoate methyltransferase / 3-demethylubiquinol 3-O-methyltransferase: CFIO01_11896.
- 3-Methoxy-4-hydroxy-5-polyprenylbenzoate <=> 2-Polyprenyl-6-methoxyphenol. 3-Methoxy-4-hydroxy-5-polyprenylbenzoate <=> 2-Polyprenyl-6-methoxyphenol + CO2 (R08772, EC 4.1.1.130). Catalysed by 4-hydroxy-3-methoxy-5-polyprenylbenzoate decarboxylase: CFIO01_01669.
- 2-Polyprenyl-6-methoxyphenol <=> 2-Polyprenyl-6-methoxy-1,4-benzoquinone. 2-Polyprenyl-6-methoxyphenol + Oxygen <=> 2-Polyprenyl-6-methoxy-1,4-benzoquinone + H2O (R08773, EC 1.14.13.-). Catalysed by 4-hydroxy-3-polyprenylbenzoate 5-hydroxylase / 2-methoxy-6-polyprenylphenol 4-hydroxylase: CFIO01_04948.
- 2-Polyprenyl-6-methoxy-1,4-benzoquinone <=> 2-Polyprenyl-3-methyl-6-methoxy-1,4-benzoquinone. 2-Polyprenyl-6-methoxy-1,4-benzoquinone + S-Adenosyl-L-methionine <=> 2-Polyprenyl-3-methyl-6-methoxy-1,4-benzoquinone + S-Adenosyl-L-homocysteine (R08774). Catalysed by 2-methoxy-6-polyprenyl-1,4-benzoquinol methylase: CFIO01_08226.
- 2-Polyprenyl-3-methyl-6-methoxy-1,4-benzoquinone <=> 2-Polyprenyl-3-methyl-5-hydroxy-6-methoxy-1,4-benzoquinone. 2-Polyprenyl-3-methyl-6-methoxy-1,4-benzoquinone + Reduced acceptor + Oxygen <=> 2-Polyprenyl-3-methyl-5-hydroxy-6-methoxy-1,4-benzoquinone + Acceptor + H2O (R08775, EC 1.14.13.-). Catalysed by 3-demethoxyubiquinol 3-hydroxylase: CFIO01_04473.
- 2-Polyprenyl-3-methyl-5-hydroxy-6-methoxy-1,4-benzoquinone <=> Ubiquinone. 2-Polyprenyl-3-methyl-5-hydroxy-6-methoxy-1,4-benzoquinone + S-Adenosyl-L-methionine <=> Ubiquinone + S-Adenosyl-L-homocysteine (R08781, EC 2.1.1.64). Catalysed by polyprenyldihydroxybenzoate methyltransferase / 3-demethylubiquinol 3-O-methyltransferase: CFIO01_11896.
- 2-Polyprenyl-3-methyl-6-methoxy-1,4-benzoquinone <=> 2-Polyprenyl-3-methyl-5-hydroxy-6-methoxy-1,4-benzoquinone. 2-Polyprenyl-3-methyl-6-methoxy-1,4-benzoquinone + NADH + Oxygen <=> 2-Polyprenyl-3-methyl-5-hydroxy-6-methoxy-1,4-benzoquinone + NAD+ + H2O (R13408, EC 1.14.13.253). Catalysed by 3-demethoxyubiquinone 3-hydroxylase (NADH): CFIO01_04473.
- D-Fructose 6-phosphate <=> D-Fructose 1,6-bisphosphate. ATP + D-Fructose 6-phosphate <=> ADP + D-Fructose 1,6-bisphosphate (R00756, EC 2.7.1.11). Catalysed by 6-phosphofructokinase 1: CFIO01_06895.
- D-Fructose 1,6-bisphosphate <=> Glycerone phosphate + D-Glyceraldehyde 3-phosphate (R01068, EC 4.1.2.13). Catalysed by fructose-bisphosphate aldolase, class II: CFIO01_01234, CFIO01_03076, CFIO01_03500, CFIO01_07600, CFIO01_09201.
- D-Glyceraldehyde 3-phosphate <=> Glycerone phosphate (R01015, EC 5.3.1.1). Catalysed by triosephosphate isomerase (TIM): CFIO01_09803.
- D-Glyceraldehyde 3-phosphate <=> 3-Phospho-D-glyceroyl phosphate. D-Glyceraldehyde 3-phosphate + Orthophosphate + NAD+ <=> 3-Phospho-D-glyceroyl phosphate + NADH + H+ (R01061, EC 1.2.1.12). Catalysed by glyceraldehyde 3-phosphate dehydrogenase (phosphorylating): CFIO01_05475.
- D-Glyceraldehyde 3-phosphate + D-Fructose 6-phosphate <=> D-Erythrose 4-phosphate + D-Xylulose 5-phosphate. D-Fructose 6-phosphate + D-Glyceraldehyde 3-phosphate <=> D-Erythrose 4-phosphate + D-Xylulose 5-phosphate (R01067, EC 2.2.1.1). Catalysed by transketolase: CFIO01_02395.
- D-Glyceraldehyde 3-phosphate + Sedoheptulose 7-phosphate <=> D-Xylulose 5-phosphate + D-Ribose 5-phosphate. Sedoheptulose 7-phosphate + D-Glyceraldehyde 3-phosphate <=> D-Ribose 5-phosphate + D-Xylulose 5-phosphate (R01641, EC 2.2.1.1). Catalysed by transketolase: CFIO01_02395.
- D-Ribose 5-phosphate <=> 5-Phospho-alpha-D-ribose 1-diphosphate. ATP + D-Ribose 5-phosphate <=> AMP + 5-Phospho-alpha-D-ribose 1-diphosphate (R01049, EC 2.7.6.1). Catalysed by ribose-phosphate pyrophosphokinase: CFIO01_05490, CFIO01_07281, CFIO01_09058.
- D-Ribose 5-phosphate <=> D-Ribulose 5-phosphate (R01056, EC 5.3.1.6). Catalysed by ribose 5-phosphate isomerase A: CFIO01_09126; ribose 5-phosphate isomerase B: CFIO01_03075, CFIO01_06022.
- D-Glyceraldehyde 3-phosphate + Sedoheptulose 7-phosphate <=> D-Erythrose 4-phosphate + D-Fructose 6-phosphate. Sedoheptulose 7-phosphate + D-Glyceraldehyde 3-phosphate <=> D-Erythrose 4-phosphate + D-Fructose 6-phosphate (R08575, EC 2.2.1.2). Catalysed by transaldolase: CFIO01_02924, CFIO01_10383.
- D-Fructose 6-phosphate <=> D-Fructose 1,6-bisphosphate. D-Fructose 1,6-bisphosphate + H2O <=> D-Fructose 6-phosphate + Orthophosphate (R00762, EC 3.1.3.11). Catalysed by fructose-1,6-bisphosphatase I: CFIO01_10912.
- L-2-Aminoadipate <=> 2-Oxoadipate. L-2-Aminoadipate + 2-Oxoglutarate <=> 2-Oxoadipate + L-Glutamate (R01939, EC 2.6.1.39). Catalysed by aromatic amino acid aminotransferase I / 2-aminoadipate transaminase: CFIO01_05667, CFIO01_06036, CFIO01_12021.
- 2-Oxoadipate <=> Glutaryl-CoA. 2-Oxoadipate + CoA + NAD+ <=> Glutaryl-CoA + CO2 + NADH + H+ (R01933, EC 1.2.1.-). Catalysed by dihydrolipoyl dehydrogenase: CFIO01_08096; 2-oxoglutarate dehydrogenase E2 component (dihydrolipoamide succinyltransferase): CFIO01_01385, CFIO01_04886.
- Glutaryl-CoA <=> Crotonoyl-CoA. Glutaryl-CoA + Electron-transferring flavoprotein <=> Crotonoyl-CoA + Reduced electron-transferring flavoprotein + CO2 (R02488, EC 1.3.8.6). Catalysed by glutaryl-CoA dehydrogenase: CFIO01_08795.
- L-2-Aminoadipate <=> L-2-Aminoadipate adenylate. L-2-Aminoadipate + ATP <=> L-2-Aminoadipate adenylate + Diphosphate (R03098, EC 1.2.1.95). Catalysed by L-2-aminoadipate reductase: CFIO01_05721.
- L-2-Aminoadipate adenylate <=> alpha-Aminoadipoyl-S-acyl enzyme. L-2-Aminoadipate adenylate + Holo-Lys2 <=> alpha-Aminoadipoyl-S-acyl enzyme + AMP (R04863, EC 1.2.1.95). Catalysed by L-2-aminoadipate reductase: CFIO01_05721.
- alpha-Aminoadipoyl-S-acyl enzyme <=> L-2-Aminoadipate 6-semialdehyde. alpha-Aminoadipoyl-S-acyl enzyme + NADPH + H+ <=> L-2-Aminoadipate 6-semialdehyde + Holo-Lys2 + NADP+ (R04390, EC 1.2.1.95). Catalysed by L-2-aminoadipate reductase: CFIO01_05721.
- N6-(L-1,3-Dicarboxypropyl)-L-lysine <=> L-Lysine. N6-(L-1,3-Dicarboxypropyl)-L-lysine + NAD+ + H2O <=> L-Lysine + 2-Oxoglutarate + NADH + H+ (R00715, EC 1.5.1.7). Catalysed by saccharopine dehydrogenase (NAD+, L-lysine forming): CFIO01_08377.
- L-2-Aminoadipate 6-semialdehyde <=> N6-(L-1,3-Dicarboxypropyl)-L-lysine. N6-(L-1,3-Dicarboxypropyl)-L-lysine + NADP+ + H2O <=> L-Glutamate + L-2-Aminoadipate 6-semialdehyde + NADPH + H+ (R02315, EC 1.5.1.10). Catalysed by saccharopine dehydrogenase (NADP+, L-glutamate forming): CFIO01_01988, CFIO01_06768.
- Cephalosporin C <=> (7R)-7-(5-Carboxy-5-oxopentanoyl)aminocephalosporinate. Cephalosporin C + H2O + Oxygen <=> (7R)-7-(5-Carboxy-5-oxopentanoyl)aminocephalosporinate + Ammonia + Hydrogen peroxide (R07400, EC 1.4.3.3). Catalysed by D-amino-acid oxidase: CFIO01_08378, CFIO01_08563, CFIO01_11282, CFIO01_12986.
- S-Adenosyl-L-methionine <=> S-Adenosylmethioninamine. S-Adenosyl-L-methionine + H+ <=> S-Adenosylmethioninamine + CO2 (R00178, EC 4.1.1.50). Catalysed by S-adenosylmethionine decarboxylase: CFIO01_09738.
- L-Arginine <=> Urea + L-Ornithine. L-Arginine + H2O <=> L-Ornithine + Urea (R00551, EC 3.5.3.1). Catalysed by arginase: CFIO01_07130, CFIO01_08339.
- Urea <=> Urea-1-carboxylate. ATP + Urea + HCO3- <=> ADP + Orthophosphate + Urea-1-carboxylate (R00774, EC 6.3.4.6). Catalysed by urea/guanidine carboxylase: CFIO01_12769; urea carboxylase / allophanate hydrolase: CFIO01_04268.
- Urea-1-carboxylate <=> CO2. Urea-1-carboxylate + H2O <=> 2 CO2 + 2 Ammonia (R00005, EC 3.5.1.54). Catalysed by urea carboxylase / allophanate hydrolase: CFIO01_04268.
- L-Arginine <=> L-Citrulline. 2 L-Arginine + 4 Oxygen + 3 NADPH + 3 H+ <=> 2 Nitric oxide + 2 L-Citrulline + 3 NADP+ + 4 H2O (R00557, EC 1.14.13.39). Catalysed by nitric-oxide synthase, inducible: CFIO01_00348.
- Prephenate <=> 3-(4-Hydroxyphenyl)pyruvate. Prephenate + NADP+ <=> 3-(4-Hydroxyphenyl)pyruvate + CO2 + NADPH + H+ (R01730, EC 1.3.1.13). Catalysed by prephenate dehydrogenase (NADP+): CFIO01_12153.
- Isocitrate <=> 2-Oxoglutarate. Isocitrate + NAD+ <=> 2-Oxoglutarate + CO2 + NADH + H+ (R00709, EC 1.1.1.41). Catalysed by isocitrate dehydrogenase (NAD+): CFIO01_00443, CFIO01_00912.
- Isocitrate <=> Oxalosuccinate. Isocitrate + NADP+ <=> Oxalosuccinate + NADPH + H+ (R01899, EC 1.1.1.42). Catalysed by isocitrate dehydrogenase: CFIO01_12107.
- Oxalosuccinate <=> 2-Oxoglutarate. Oxalosuccinate <=> 2-Oxoglutarate + CO2 (R00268, EC 1.1.1.42). Catalysed by isocitrate dehydrogenase: CFIO01_12107.
- (S)-Malate <=> Fumarate. (S)-Malate <=> Fumarate + H2O (R01082, EC 4.2.1.2). Catalysed by fumarate hydratase, class II: CFIO01_07533.
- D-Glucose 1-phosphate <=> ADP-glucose. ADP-glucose + H2O <=> AMP + D-Glucose 1-phosphate (R00951, EC 3.6.1.21). Catalysed by ADP-sugar diphosphatase: CFIO01_09782.
- D-Glucose 1-phosphate <=> alpha-D-Glucose 6-phosphate (R00959, EC 5.4.2.2). Catalysed by phosphoglucomutase: CFIO01_02021.
- alpha-D-Glucose 6-phosphate <=> beta-D-Glucose 6-phosphate (R02739, EC 5.1.3.15, 5.3.1.9). Catalysed by glucose-6-phosphate 1-epimerase: CFIO01_08774; glucose-6-phosphate isomerase: CFIO01_03817.
- beta-D-Glucose 6-phosphate <=> D-Glucono-1,5-lactone 6-phosphate. beta-D-Glucose 6-phosphate + NADP+ <=> D-Glucono-1,5-lactone 6-phosphate + NADPH + H+ (R02736, EC 1.1.1.363, 1.1.1.49). Catalysed by glucose-6-phosphate 1-dehydrogenase: CFIO01_12015.
- D-Glucono-1,5-lactone 6-phosphate <=> 6-Phospho-D-gluconate. D-Glucono-1,5-lactone 6-phosphate + H2O <=> 6-Phospho-D-gluconate (R02035, EC 3.1.1.31). Catalysed by 6-phosphogluconolactonase: CFIO01_09477.
- 6-Phospho-D-gluconate <=> D-Ribulose 5-phosphate. 6-Phospho-D-gluconate + NADP+ <=> D-Ribulose 5-phosphate + CO2 + NADPH + H+ (R01528, EC 1.1.1.44). Catalysed by 6-phosphogluconate dehydrogenase: CFIO01_11117.
- 6-Phospho-D-gluconate <=> D-Ribulose 5-phosphate. 6-Phospho-D-gluconate + NAD+ <=> D-Ribulose 5-phosphate + CO2 + NADH + H+ (R10221, EC 1.1.1.343). Catalysed by 6-phosphogluconate dehydrogenase: CFIO01_11117.
- beta-D-Glucose 6-phosphate <=> D-Glucono-1,5-lactone 6-phosphate. beta-D-Glucose 6-phosphate + NAD+ <=> D-Glucono-1,5-lactone 6-phosphate + NADH + H+ (R10907, EC 1.1.1.363). Catalysed by glucose-6-phosphate 1-dehydrogenase: CFIO01_12015.
- alpha-D-Glucose 6-phosphate <=> beta-D-Fructose 6-phosphate (R02740, EC 5.3.1.9). Catalysed by glucose-6-phosphate isomerase: CFIO01_03817.
- alpha-D-Glucose 6-phosphate <=> D-Fructose 6-phosphate (R13199, EC 5.3.1.9). Catalysed by glucose-6-phosphate isomerase: CFIO01_03817.
- D-Glucose 1-phosphate <=> D-Glucose 6-phosphate (R08639, EC 5.4.2.2). Catalysed by phosphoglucomutase: CFIO01_02021.
- D-Glucose 6-phosphate <=> D-Glucose. ATP + D-Glucose <=> ADP + D-Glucose 6-phosphate (R00299, EC 2.7.1.1). Catalysed by hexokinase: CFIO01_01262, CFIO01_08237, CFIO01_13124, CFIO01_13484.
- D-Glucono-1,5-lactone <=> D-Gluconic acid. D-Glucono-1,5-lactone + H2O <=> D-Gluconic acid (R01519, EC 3.1.1.17). Catalysed by gluconolactonase: CFIO01_04090, CFIO01_07919, CFIO01_08322, CFIO01_09202, CFIO01_10442, CFIO01_12614, CFIO01_13063.
- D-Gluconic acid <=> 6-Phospho-D-gluconate. ATP + D-Gluconic acid <=> ADP + 6-Phospho-D-gluconate (R01737, EC 2.7.1.12). Catalysed by gluconokinase: CFIO01_08746, CFIO01_11163.
- D-Glucose 6-phosphate <=> D-Fructose 6-phosphate (R00771, EC 5.3.1.9). Catalysed by glucose-6-phosphate isomerase: CFIO01_03817.
- D-Glucose 6-phosphate <=> 1D-myo-Inositol 3-phosphate (R07324, EC 5.5.1.4). Catalysed by myo-inositol-1-phosphate synthase: CFIO01_04435.
- 1D-myo-Inositol 3-phosphate <=> myo-Inositol. 1D-myo-Inositol 3-phosphate + H2O <=> myo-Inositol + Orthophosphate (R01187, EC 3.1.3.25). Catalysed by myo-inositol-1(or 4)-monophosphatase: CFIO01_09603, CFIO01_13663.
- myo-Inositol <=> 2,4,6/3,5-Pentahydroxycyclohexanone. myo-Inositol + NAD+ <=> 2,4,6/3,5-Pentahydroxycyclohexanone + NADH + H+ (R01183, EC 1.1.1.18). Catalysed by myo-inositol 2-dehydrogenase / D-chiro-inositol 1-dehydrogenase: CFIO01_00865, CFIO01_02720, CFIO01_02848, CFIO01_07626, CFIO01_07628, CFIO01_13263.
- Starch <=> D-Glucose 1-phosphate. Starch + Orthophosphate <=> Amylose + D-Glucose 1-phosphate (R02111, EC 2.4.1.1). Catalysed by glycogen phosphorylase: CFIO01_13325; glycogen debranching enzyme: CFIO01_00951.
- Starch <=> Maltose + Dextrin. Starch <=> Dextrin + Maltose (R02112, EC 3.2.1.1). Catalysed by alpha-amylase: CFIO01_01820, CFIO01_04002, CFIO01_07711, CFIO01_10165, CFIO01_11108, CFIO01_11348.
- Maltodextrin <=> Maltose. Maltodextrin + H2O <=> Maltose (R11262, EC 3.2.1.1). Catalysed by alpha-amylase: CFIO01_01820, CFIO01_04002, CFIO01_07711, CFIO01_10165, CFIO01_11108, CFIO01_11348.
- alpha,alpha-Trehalose <=> D-Glucose. alpha,alpha-Trehalose + H2O <=> 2 D-Glucose (R00010, EC 3.2.1.28). Catalysed by alpha,alpha-trehalase: CFIO01_01420, CFIO01_11624.
- L-Homoserine <=> O-Succinyl-L-homoserine. Succinyl-CoA + L-Homoserine <=> CoA + O-Succinyl-L-homoserine (R01777, EC 2.3.1.46). Catalysed by homoserine O-acetyltransferase/O-succinyltransferase: CFIO01_01181, CFIO01_03083.
- O-Succinyl-L-homoserine <=> Succinate + L-Cystathionine. O-Succinyl-L-homoserine + L-Cysteine <=> L-Cystathionine + Succinate (R03260, EC 2.5.1.48). Catalysed by cystathionine gamma-synthase: CFIO01_10243, CFIO01_13309.
- Succinate <=> Succinyl-CoA. GTP + Succinate + CoA <=> GDP + Orthophosphate + Succinyl-CoA (R00432, EC 6.2.1.4). Catalysed by succinyl-CoA synthetase alpha subunit: CFIO01_01932, CFIO01_04019; succinyl-CoA synthetase beta subunit: CFIO01_02413, CFIO01_08249.
- Succinate <=> Succinyl-CoA. ITP + Succinate + CoA <=> IDP + Orthophosphate + Succinyl-CoA (R00727, EC 6.2.1.4). Catalysed by succinyl-CoA synthetase alpha subunit: CFIO01_01932, CFIO01_04019; succinyl-CoA synthetase beta subunit: CFIO01_02413, CFIO01_08249.
- Succinate <=> Fumarate. Quinone + Succinate <=> Hydroquinone + Fumarate (R02164, EC 1.3.5.1). Catalysed by succinate dehydrogenase (ubiquinone) flavoprotein subunit: CFIO01_08611; succinate dehydrogenase (ubiquinone) iron-sulfur subunit: CFIO01_08610; succinate dehydrogenase (ubiquinone) cytochrome b560 subunit: CFIO01_06484; succinate dehydrogenase (ubiquinone) membrane anchor subunit: CFIO01_08358.
- L-Threonine <=> Glycine. L-Threonine <=> Glycine + Acetaldehyde (R00751, EC 4.1.2.48). Catalysed by threonine aldolase: CFIO01_01419, CFIO01_04153, CFIO01_11914.
- L-Threonine <=> 2-Oxobutanoate. L-Threonine <=> 2-Oxobutanoate + Ammonia (R00996, EC 4.3.1.19). Catalysed by threonine dehydratase: CFIO01_02007, CFIO01_05764, CFIO01_09706; L-serine/L-threonine ammonia-lyase: CFIO01_10533.
- dTDP-L-rhamnose <=> dTDP-4-oxo-6-deoxy-D-glucose. dTDP-L-rhamnose + NADP+ <=> dTDP-4-oxo-6-deoxy-D-glucose + NADPH + H+ (R08935, EC 1.1.1.-). Catalysed by 3,5-epimerase/4-reductase: CFIO01_04617.
- Fe-coproporphyrin III <=> Coproporphyrin III. Fe-coproporphyrin III + 2 H+ <=> Coproporphyrin III + Fe2+ (R11329, EC 4.99.1.9). Catalysed by protoporphyrin/coproporphyrin ferrochelatase: CFIO01_09107.
- Aminofructose 6-phosphate <=> Iminoerythrose 4-phosphate. Aminofructose 6-phosphate + D-Ribose 5-phosphate <=> Iminoerythrose 4-phosphate + Sedoheptulose 7-phosphate (R06590, EC 2.2.1.1). Catalysed by transketolase: CFIO01_02395.
- Cadaverine <=> 5-Aminopentanal. Cadaverine + H2O + Oxygen <=> 5-Aminopentanal + Ammonia + Hydrogen peroxide (R06740, EC 1.4.3.21). Catalysed by primary-amine oxidase: CFIO01_00373, CFIO01_00821, CFIO01_01534, CFIO01_01780, CFIO01_01924, CFIO01_02243, CFIO01_05627, CFIO01_08053, CFIO01_08408, CFIO01_08978.
- AMP <=> ADP. ADP + H2O <=> AMP + Orthophosphate (R00122, EC 3.6.1.5). Catalysed by Golgi apyrase: CFIO01_00504.
- AMP <=> ADP. ATP + AMP <=> 2 ADP (R00127, EC 2.7.4.3). Catalysed by adenylate kinase: CFIO01_07683.
- AMP <=> IMP. AMP + H2O <=> IMP + Ammonia (R00181, EC 3.5.4.6). Catalysed by AMP deaminase: CFIO01_08144.
- IMP <=> 1-(5'-Phosphoribosyl)-5-formamido-4-imidazolecarboxamide. IMP + H2O <=> 1-(5'-Phosphoribosyl)-5-formamido-4-imidazolecarboxamide (R01127, EC 3.5.4.10). Catalysed by phosphoribosylaminoimidazolecarboxamide formyltransferase / IMP cyclohydrolase: CFIO01_11169.
- IMP <=> Xanthosine 5'-phosphate. IMP + NAD+ + H2O <=> Xanthosine 5'-phosphate + NADH + H+ (R01130, EC 1.1.1.205). Catalysed by IMP dehydrogenase: CFIO01_12792.
- AMP <=> ADP. Nucleoside triphosphate + AMP <=> NDP + ADP (R00333, EC 2.7.4.10). Catalysed by nucleoside-triphosphate--adenylate kinase: CFIO01_12364.
- L-Asparagine <=> L-Aspartate. L-Asparagine + H2O <=> L-Aspartate + Ammonia (R00485, EC 3.5.1.1). Catalysed by L-asparaginase: CFIO01_03871, CFIO01_05087, CFIO01_12263.
- Sulfate <=> Adenylyl sulfate. ATP + Sulfate <=> Diphosphate + Adenylyl sulfate (R00529, EC 2.7.7.4). Catalysed by sulfate adenylyltransferase: CFIO01_08019; 3'-phosphoadenosine 5'-phosphosulfate synthase: CFIO01_01448.
- L-Asparagine <=> L-Aspartate. ATP + L-Aspartate + L-Glutamine + H2O <=> AMP + Diphosphate + L-Asparagine + L-Glutamate (R00578, EC 6.3.5.4). Catalysed by asparagine synthase (glutamine-hydrolysing): CFIO01_00294, CFIO01_01953, CFIO01_10213, CFIO01_12484, CFIO01_13027.
- N-Acetylornithine <=> L-Ornithine. N-Acetylornithine + H2O <=> Acetate + L-Ornithine (R00669, EC 3.5.1.16). Catalysed by acetylornithine deacetylase: CFIO01_02677, CFIO01_03207, CFIO01_10892.
- Ethanol <=> Acetaldehyde. Ethanol + NADP+ <=> Acetaldehyde + NADPH + H+ (R00746, EC 1.1.1.2). Catalysed by alcohol dehydrogenase (NADP+): CFIO01_00761, CFIO01_02831, CFIO01_04772, CFIO01_05139, CFIO01_05297, CFIO01_05735, CFIO01_09206.
- Ethanol <=> Acetaldehyde. Ethanol + NAD+ <=> Acetaldehyde + NADH + H+ (R00754, EC 1.1.1.1). Catalysed by S-(hydroxymethyl)glutathione dehydrogenase / alcohol dehydrogenase: CFIO01_02379; alcohol dehydrogenase, propanol-preferring: CFIO01_01777, CFIO01_04564, CFIO01_04677, CFIO01_05625, CFIO01_06602, CFIO01_08047, CFIO01_08868, CFIO01_09526, CFIO01_10723, CFIO01_13004.
- 5-Phosphoribosylamine <=> 5-Phospho-alpha-D-ribose 1-diphosphate. 5-Phosphoribosylamine + Diphosphate + L-Glutamate <=> L-Glutamine + 5-Phospho-alpha-D-ribose 1-diphosphate + H2O (R01072, EC 2.4.2.14). Catalysed by amidophosphoribosyltransferase: CFIO01_10161.
- L-Leucine <=> 4-Methyl-2-oxopentanoate. L-Leucine + 2-Oxoglutarate <=> 4-Methyl-2-oxopentanoate + L-Glutamate (R01090, EC 2.6.1.42). Catalysed by branched-chain amino acid aminotransferase: CFIO01_00856, CFIO01_03409, CFIO01_03578, CFIO01_03609, CFIO01_05156.
- Butanoyl-CoA <=> Crotonoyl-CoA. Butanoyl-CoA + FAD <=> FADH2 + Crotonoyl-CoA (R01175, EC 1.3.3.6, 1.3.8.7). Catalysed by acyl-CoA oxidase: CFIO01_11740; acyl-CoA dehydrogenase: CFIO01_06041, CFIO01_06658, CFIO01_06952; short-chain 2-methylacyl-CoA dehydrogenase: CFIO01_11312.
- alpha-D-Glucose <=> beta-D-Glucose (R01602, EC 5.1.3.3). Catalysed by aldose 1-epimerase: CFIO01_04257, CFIO01_05587, CFIO01_06451.
- beta-D-Glucose <=> beta-D-Glucose 6-phosphate. ATP + beta-D-Glucose <=> ADP + beta-D-Glucose 6-phosphate (R01600, EC 2.7.1.1). Catalysed by hexokinase: CFIO01_01262, CFIO01_08237, CFIO01_13124, CFIO01_13484.
- alpha-D-Glucose <=> alpha-D-Glucose 6-phosphate. ATP + alpha-D-Glucose <=> ADP + alpha-D-Glucose 6-phosphate (R01786, EC 2.7.1.1). Catalysed by hexokinase: CFIO01_01262, CFIO01_08237, CFIO01_13124, CFIO01_13484.
- Homoisocitrate <=> 2-Oxoadipate. Homoisocitrate + NAD+ <=> 2-Oxoadipate + CO2 + NADH + H+ (R01934, EC 1.1.1.87). Catalysed by homoisocitrate dehydrogenase: CFIO01_06688.
- 2-Hexaprenyl-3-methyl-5-hydroxy-6-methoxy-1,4-benzoquinone <=> Ubiquinone-6. 2-Hexaprenyl-3-methyl-5-hydroxy-6-methoxy-1,4-benzoquinone + S-Adenosyl-L-methionine <=> Ubiquinone-6 + S-Adenosyl-L-homocysteine (R02175, EC 2.1.1.64). Catalysed by polyprenyldihydroxybenzoate methyltransferase / 3-demethylubiquinol 3-O-methyltransferase: CFIO01_11896.
- N-Acetylornithine <=> N-Acetyl-L-glutamate 5-semialdehyde. N-Acetylornithine + 2-Oxoglutarate <=> N-Acetyl-L-glutamate 5-semialdehyde + L-Glutamate (R02283, EC 2.6.1.11). Catalysed by acetylornithine aminotransferase: CFIO01_11382.
- Bilirubin beta-diglucuronide <=> D-Urobilinogen. Bilirubin beta-diglucuronide + 2 H2O + 3 Reduced acceptor <=> D-Urobilinogen + 2 D-Glucuronate + 3 Acceptor (R04979, EC 3.2.1.31). Catalysed by beta-glucuronidase: CFIO01_01005.
- Bilirubin <=> Biliverdin. 2 Bilirubin + Oxygen <=> 2 Biliverdin + 2 H2O (R02394, EC 1.3.3.5). Catalysed by bilirubin oxidase: CFIO01_04795, CFIO01_05641, CFIO01_06031.
- Prunasin <=> Mandelonitrile. Prunasin + H2O <=> Mandelonitrile + D-Glucose (R02558, EC 3.2.1.21). Catalysed by beta-glucosidase: CFIO01_05950, CFIO01_10780; beta-glucosidase: CFIO01_00082, CFIO01_00757, CFIO01_00873, CFIO01_01111, CFIO01_01196, CFIO01_01628, CFIO01_01695, CFIO01_02559, CFIO01_02723, CFIO01_03712, CFIO01_05739, CFIO01_05941, CFIO01_06238, CFIO01_07155, CFIO01_07830, CFIO01_07892, CFIO01_08242, CFIO01_08890, CFIO01_09352, CFIO01_10545, CFIO01_11641, CFIO01_12408, CFIO01_13195, CFIO01_13593.
- Prunasin <=> Amygdalin. Prunasin + D-Glucose <=> Amygdalin + H2O (R02985, EC 3.2.1.21). Catalysed by beta-glucosidase: CFIO01_05950, CFIO01_10780; beta-glucosidase: CFIO01_00082, CFIO01_00757, CFIO01_00873, CFIO01_01111, CFIO01_01196, CFIO01_01628, CFIO01_01695, CFIO01_02559, CFIO01_02723, CFIO01_03712, CFIO01_05739, CFIO01_05941, CFIO01_06238, CFIO01_07155, CFIO01_07830, CFIO01_07892, CFIO01_08242, CFIO01_08890, CFIO01_09352, CFIO01_10545, CFIO01_11641, CFIO01_12408, CFIO01_13195, CFIO01_13593.
- (S)-3-Hydroxybutanoyl-CoA <=> Crotonoyl-CoA. (S)-3-Hydroxybutanoyl-CoA <=> Crotonoyl-CoA + H2O (R03026, EC 4.2.1.17). Catalysed by enoyl-CoA hydratase: CFIO01_01823, CFIO01_10041.
- (S)-2-Methylbutanoyl-CoA <=> 2-Methylbut-2-enoyl-CoA. (S)-2-Methylbutanoyl-CoA + Acceptor <=> 2-Methylbut-2-enoyl-CoA + Reduced acceptor (R03172, EC 1.3.8.5, 1.3.8.7). Catalysed by acyl-CoA dehydrogenase: CFIO01_06041, CFIO01_06658, CFIO01_06952; short-chain 2-methylacyl-CoA dehydrogenase: CFIO01_11312.
- Links (S)-2-Methylbutanoyl-CoA and CoA. (S)-2-Methylbutanoyl-CoA + Enzyme N6-(dihydrolipoyl)lysine <=> CoA + [Dihydrolipoyllysine-residue (2-methylpropanoyl)transferase] S-(2-methylbutanoyl)dihydrolipoyllysine (R03174, EC 2.3.1.168). Catalysed by 2-oxoisovalerate dehydrogenase E2 component (dihydrolipoyl transacylase): CFIO01_11164.
- Lathosterol <=> 5alpha-Cholest-8-en-3beta-ol (R03353, EC 5.3.3.5). Catalysed by cholestenol Delta-isomerase: CFIO01_03151, CFIO01_03870.
- 5-Phosphoribosylamine <=> 5'-Phosphoribosylglycinamide. ATP + 5-Phosphoribosylamine + Glycine <=> ADP + Orthophosphate + 5'-Phosphoribosylglycinamide (R04144, EC 6.3.4.13). Catalysed by phosphoribosylamine--glycine ligase / phosphoribosylformylglycinamidine cyclo-ligase: CFIO01_13165.
- 5'-Phosphoribosylglycinamide <=> 5'-Phosphoribosyl-N-formylglycinamide. 10-Formyltetrahydrofolate + 5'-Phosphoribosylglycinamide <=> Tetrahydrofolate + 5'-Phosphoribosyl-N-formylglycinamide (R04325, EC 2.1.2.2). Catalysed by phosphoribosylglycinamide formyltransferase: CFIO01_07314.
- 5'-Phosphoribosyl-N-formylglycinamide <=> 2-(Formamido)-N1-(5'-phosphoribosyl)acetamidine. ATP + 5'-Phosphoribosyl-N-formylglycinamide + L-Glutamine + H2O <=> ADP + Orthophosphate + 2-(Formamido)-N1-(5'-phosphoribosyl)acetamidine + L-Glutamate (R04463, EC 6.3.5.3). Catalysed by phosphoribosylformylglycinamidine synthase: CFIO01_02425.
- 2-(Formamido)-N1-(5'-phosphoribosyl)acetamidine <=> Aminoimidazole ribotide. ATP + 2-(Formamido)-N1-(5'-phosphoribosyl)acetamidine <=> ADP + Orthophosphate + Aminoimidazole ribotide (R04208, EC 6.3.3.1). Catalysed by phosphoribosylamine--glycine ligase / phosphoribosylformylglycinamidine cyclo-ligase: CFIO01_13165.
- 1-(5-Phospho-D-ribosyl)-5-amino-4-imidazolecarboxylate <=> Aminoimidazole ribotide. 1-(5-Phospho-D-ribosyl)-5-amino-4-imidazolecarboxylate <=> Aminoimidazole ribotide + CO2 (R04209, EC 4.1.1.21). Catalysed by phosphoribosylaminoimidazole carboxylase: CFIO01_08613.
- 1-(5-Phospho-D-ribosyl)-5-amino-4-imidazolecarboxylate <=> 1-(5'-Phosphoribosyl)-5-amino-4-(N-succinocarboxamide)-imidazole. ATP + 1-(5-Phospho-D-ribosyl)-5-amino-4-imidazolecarboxylate + L-Aspartate <=> ADP + Orthophosphate + 1-(5'-Phosphoribosyl)-5-amino-4-(N-succinocarboxamide)-imidazole (R04591, EC 6.3.2.6). Catalysed by phosphoribosylaminoimidazole-succinocarboxamide synthase: CFIO01_02950.
- 1-(5'-Phosphoribosyl)-5-amino-4-(N-succinocarboxamide)-imidazole <=> 1-(5'-Phosphoribosyl)-5-amino-4-imidazolecarboxamide. 1-(5'-Phosphoribosyl)-5-amino-4-(N-succinocarboxamide)-imidazole <=> Fumarate + 1-(5'-Phosphoribosyl)-5-amino-4-imidazolecarboxamide (R04559, EC 4.3.2.2). Catalysed by adenylosuccinate lyase: CFIO01_09467.
- 1-(5'-Phosphoribosyl)-5-amino-4-imidazolecarboxamide <=> 1-(5'-Phosphoribosyl)-5-formamido-4-imidazolecarboxamide. 10-Formyltetrahydrofolate + 1-(5'-Phosphoribosyl)-5-amino-4-imidazolecarboxamide <=> Tetrahydrofolate + 1-(5'-Phosphoribosyl)-5-formamido-4-imidazolecarboxamide (R04560, EC 2.1.2.3). Catalysed by phosphoribosylaminoimidazolecarboxamide formyltransferase / IMP cyclohydrolase: CFIO01_11169.
- (2S,3S)-3-Hydroxy-2-methylbutanoyl-CoA <=> 2-Methylbut-2-enoyl-CoA. (2S,3S)-3-Hydroxy-2-methylbutanoyl-CoA <=> 2-Methylbut-2-enoyl-CoA + H2O (R04204, EC 4.2.1.17). Catalysed by enoyl-CoA hydratase: CFIO01_01823, CFIO01_10041.
- Homoisocitrate <=> (Z)-But-1-ene-1,2,4-tricarboxylate. Homoisocitrate <=> (Z)-But-1-ene-1,2,4-tricarboxylate + H2O (R04371, EC 4.2.1.36). Catalysed by homoaconitate hydratase: CFIO01_08629.
- Lathosterol <=> 7-Dehydrocholesterol. Lathosterol + 2 Ferrocytochrome b5 + Oxygen + 2 H+ <=> 7-Dehydrocholesterol + 2 Ferricytochrome b5 + 2 H2O (R07215, EC 1.14.19.20). Catalysed by Delta7-sterol 5-desaturase: CFIO01_04916, CFIO01_13103.
- 1,7-Dimethylxanthine <=> 1,7-Dimethyluric acid. 1,7-Dimethylxanthine + Oxygen + H2O <=> 1,7-Dimethyluric acid + Hydrogen peroxide (R07977, EC 1.17.3.2). Catalysed by xanthine dehydrogenase/oxidase: CFIO01_04805.
- Very-long-chain (3R)-3-hydroxyacyl-CoA <=> Very-long-chain 3-oxoacyl-CoA. Very-long-chain (3R)-3-hydroxyacyl-CoA + NADP+ <=> Very-long-chain 3-oxoacyl-CoA + NADPH + H+ (R10826, EC 1.1.1.330). Catalysed by 17beta-estradiol 17-dehydrogenase / very-long-chain 3-oxoacyl-CoA reductase: CFIO01_00018, CFIO01_03585, CFIO01_08996, CFIO01_09515.
- Very-long-chain (3R)-3-hydroxyacyl-CoA <=> Very-long-chain trans-2,3-dehydroacyl-CoA. Very-long-chain (3R)-3-hydroxyacyl-CoA <=> Very-long-chain trans-2,3-dehydroacyl-CoA + H2O (R10827, EC 4.2.1.134). Catalysed by very-long-chain (3R)-3-hydroxyacyl-CoA dehydratase: CFIO01_04331, CFIO01_04885.
- Very-long-chain trans-2,3-dehydroacyl-CoA <=> Very-long-chain acyl-CoA. Very-long-chain acyl-CoA + NADP+ <=> Very-long-chain trans-2,3-dehydroacyl-CoA + NADPH + H+ (R10828, EC 1.3.1.93). Catalysed by very-long-chain enoyl-CoA reductase: CFIO01_07269.
- UDP-glucose <=> Amylose. UDP-glucose + Amylose <=> UDP + Amylose (R00292, EC 2.4.1.11). Catalysed by glycogen synthase: CFIO01_08925; glycogenin: CFIO01_09452.
- D-Fructose <=> D-Fructose 6-phosphate. ATP + D-Fructose <=> ADP + D-Fructose 6-phosphate (R00760, EC 2.7.1.1). Catalysed by hexokinase: CFIO01_01262, CFIO01_08237, CFIO01_13124, CFIO01_13484.
- Sucrose <=> D-Fructose. Sucrose + H2O <=> D-Fructose + D-Glucose (R00801, EC 3.2.1.20, 3.2.1.26). Catalysed by alpha-glucosidase: CFIO01_09950, CFIO01_13099; beta-fructofuranosidase: CFIO01_04699, CFIO01_07076, CFIO01_09658.
- UDP-glucose <=> alpha,alpha'-Trehalose 6-phosphate. UDP-glucose + alpha-D-Glucose 6-phosphate <=> UDP + alpha,alpha'-Trehalose 6-phosphate (R02737, EC 2.4.1.15). Catalysed by trehalose 6-phosphate synthase: CFIO01_06453; trehalose 6-phosphate synthase/phosphatase: CFIO01_01692.
- alpha,alpha'-Trehalose 6-phosphate <=> alpha,alpha-Trehalose. alpha,alpha'-Trehalose 6-phosphate + H2O <=> alpha,alpha-Trehalose + Orthophosphate (R02778, EC 3.1.3.12). Catalysed by trehalose 6-phosphate synthase/phosphatase: CFIO01_01692.
- (S)-3-Methyl-2-oxopentanoic acid + Enzyme N6-(lipoyl)lysine <=> [Dihydrolipoyllysine-residue (2-methylpropanoyl)transferase] S-(2-methylbutanoyl)dihydrolipoyllysine + CO2 (R04225, EC 1.2.4.4). Catalysed by 2-oxoisovalerate dehydrogenase E1 component subunit alpha: CFIO01_08229; 2-oxoisovalerate dehydrogenase E1 component subunit beta: CFIO01_13274.
- Prephytoene diphosphate <=> all-trans-Phytoene + Diphosphate (R07270, EC 2.5.1.32). Catalysed by 15-cis-phytoene synthase / lycopene beta-cyclase: CFIO01_11137.
- Episterol + 2 Ferrocytochrome b5 + Oxygen + 2 H+ <=> 5,7,24(28)-Ergostatrienol + 2 Ferricytochrome b5 + 2 H2O (R07505). Catalysed by Delta7-sterol 5-desaturase: CFIO01_04916, CFIO01_13103.
- Enzyme N6-(dihydrolipoyl)lysine + NAD+ <=> Enzyme N6-(lipoyl)lysine + NADH + H+ (R07618, EC 1.8.1.4). Catalysed by dihydrolipoyl dehydrogenase: CFIO01_08096.

[Other genes on the map]
- CFIO01_00984: thiamine pyrophosphate enzyme [K01568; EC 4.1.1.1]
- CFIO01_06397: thiamine pyrophosphate enzyme [K01568; EC 4.1.1.1]
- CFIO01_08087: thiamine pyrophosphate enzyme [K01568; EC 4.1.1.1]
- CFIO01_04628: isopenicillin-N N-acyltransferase [K19200]
- CFIO01_02949: hypothetical protein [K20247; EC 4.4.1.36]
- CFIO01_06014: hypothetical protein [K20247; EC 4.4.1.36]
- CFIO01_00860: glycosyltransferase family 20 [K22337]

This pathway is Biosynthesis of secondary metabolites - Colletotrichum fioriniae.
KEGG pathway cfj01110

[Modules complete in this genome]
- Valine/isoleucine biosynthesis, pyruvate => valine / 2-oxobutanoate => isoleucine (M00019)
- Shikimate pathway, phosphoenolpyruvate + erythrose-4P => chorismate (M00022)
- Tryptophan biosynthesis, chorismate => tryptophan (M00023)
- Phenylalanine biosynthesis, chorismate => phenylpyruvate => phenylalanine (M00024)
- C10-C20 isoprenoid biosynthesis, non-plant eukaryotes (M00367)
- Histidine biosynthesis, PRPP => histidine (M00026)
- Glyoxylate cycle (M00012)
- Ergocalciferol biosynthesis, FPP => ergosterol/ergocalciferol (M00102)
- Threonine biosynthesis, aspartate => homoserine => threonine (M00018)
- C5 isoprenoid biosynthesis, mevalonate pathway (M00095)
- Lycopene biosynthesis, geranylgeranyl-PP => lycopene (M00097)
- Leucine biosynthesis, 2-oxoisovalerate => 2-oxoisocaproate (M00432)
- Heme biosynthesis, animals and fungi, glycine => heme (M00868)
- Ergothioneine biosynthesis, fungi, histidine => ergothioneine (M01061)
- Ferricrocin biosynthesis, ornithine => ferricrocin (M01070)
- Neurosporaxanthin biosynthesis, fungi, lycopene => neurosporaxanthin (M01042)
